Fatty acid biosynthesis in Prochlorococcus marinus (strain MIT 9215)
Subsystem of Path2Models BMID000000141298, a genome-scale metabolic model of Prochlorococcus marinus (strain MIT 9215). It holds 44 reactions and 13 genes.
The model assigns no subsystems; reactions are grouped by the KEGG pathway of their KEGG reaction, so a group may be only a fragment of its pathway. Arrows are two-way because the pipeline did not curate directions.

1. R07765 (MNXR1839_i), EC 1.3.1.93
   H(+) + NADH(2-) + (2E)-Octadecenoyl-[acp] <=> Octadecanoyl-[acyl-carrier protein] + NAD(+)  (intracellular)
   Genes: P9215_03071

2. Acyl-[acyl-carrier-protein],hydrogen-donor:oxygen oxidoreductase (MNXR59480_i), EC 1.14.19.2
   Oleoyl-[acyl-carrier protein] + 2 H2O + an oxidized electron acceptor <=> Octadecanoyl-[acyl-carrier protein] + AH2 + dioxygen  (intracellular)
   Genes: P9215_19451

3. Hexadecanoyl-[acyl-carrier protein]:malonyl-CoA C-acyltransferase(decarboxylating, oxoacyl- and enoyl-reducing) (MNXR1835_i), EC 1.3.1.9, 2.3.1.86
   H(+) + NADH(2-) + trans-Hexadec-2-enoyl-[acp] <=> NAD(+) + palmitoyl-[acyl-carrier protein]  (intracellular)
   Genes: P9215_03071

4. R07762 (MNXR36453_i), EC 2.3.1.179, 2.3.1.199, 2.3.1.41
   CO(2) + 3-Oxostearoyl-[acp] + holo-[acyl-carrier protein] <=> carboxyacetyl-[acyl-carrier protein] + palmitoyl-[acyl-carrier protein]  (intracellular)
   Genes: P9215_18831

5. Hexadecanoyl-[acyl-carrier protein:malonyl-CoA C-acyltransferase(decarboxylating, oxoacyl- and enoyl-reducing and thioester-hydrolysing) (MNXR1836_i), EC 1.3.1.10, 2.3.1.85
   H(+) + trans-Hexadec-2-enoyl-[acp] + NADPH <=> NADP(+) + palmitoyl-[acyl-carrier protein]  (intracellular)
   Genes: P9215_03071

6. R07763 (MNXR192_i), EC 1.1.1.100
   H(+) + 3-Oxostearoyl-[acp] + NADPH <=> 3-Hydroxyoctadecanoyl-[acp] + NADP(+)  (intracellular)
   Genes: P9215_04181 or P9215_05331

7. R07764 (MNXR148_i), EC 4.2.1.134
   H2O + (2E)-Octadecenoyl-[acp] <=> 3-Hydroxyoctadecanoyl-[acp]  (intracellular)
   Genes: P9215_15651

8. (3R)-3-Hydroxypalmitoyl-[acyl-carrier-protein]:NADP+ oxidoreductase (MNXR190_i), EC 1.1.1.100, 2.3.1.85, 2.3.1.86
   H(+) + 3-oxopalmitoyl-[acyl-carrier protein] + NADPH <=> (3R)-3-Hydroxypalmitoyl-[acyl-carrier protein] + NADP(+)  (intracellular)
   Genes: P9215_04181 or P9215_05331

9. (3R)-3-Hydroxypalmitoyl-[acyl-carrier-protein] hydro-lyase (MNXR146_i), EC 2.3.1.85, 2.3.1.86, 4.2.1.59, 4.2.1.61
   H2O + trans-Hexadec-2-enoyl-[acp] <=> (3R)-3-Hydroxypalmitoyl-[acyl-carrier protein]  (intracellular)
   Genes: P9215_15651

10. (3R)-3-Hydroxytetradecanoyl-[acyl-carrier-protein]:NADP+ oxidoreductase (MNXR188_i), EC 1.1.1.100, 2.3.1.85, 2.3.1.86
   H(+) + 3-Oxotetradecanoyl-[acp] + NADPH <=> (3R)-3-Hydroxytetradecanoyl-[acyl-carrier protein] + NADP(+)  (intracellular)
   Genes: P9215_04181 or P9215_05331

11. (3R)-3-Hydroxypalmitoyl-[acyl-carrier-protein] hydro-lyase (MNXR144_i), EC 2.3.1.85, 2.3.1.86, 4.2.1.59, 4.2.1.61
   H2O + trans-Tetradec-2-enoyl-[acp] <=> (3R)-3-Hydroxytetradecanoyl-[acyl-carrier protein]  (intracellular)
   Genes: P9215_15651

12. (3R)-3-Hydroxydodecanoyl-[acyl-carrier-protein]:NADP+ oxidoreductase (MNXR186_i), EC 1.1.1.100, 2.3.1.85, 2.3.1.86
   H(+) + 3-Oxododecanoyl-[acp] + NADPH <=> (R)-3-Hydroxydodecanoyl-[acp] + NADP(+)  (intracellular)
   Genes: P9215_04181 or P9215_05331

13. (3R)-3-Hydroxybutanoyl-[acyl-carrier-protein] hydro-lyase (MNXR142_i), EC 2.3.1.85, 2.3.1.86, 4.2.1.58, 4.2.1.59, 4.2.1.60, 4.2.1.61
   H2O + trans-Dodec-2-enoyl-[acp] <=> (R)-3-Hydroxydodecanoyl-[acp]  (intracellular)
   Genes: P9215_15651

14. (3R)-3-Hydroxydecanoyl-[acyl-carrier-protein]:NADP+ oxidoreductase (MNXR185_i), EC 1.1.1.100, 2.3.1.85, 2.3.1.86
   H(+) + 3-Oxodecanoyl-[acp] + NADPH <=> (3R)-3-Hydroxydecanoyl-[acyl-carrier protein] + NADP(+)  (intracellular)
   Genes: P9215_04181 or P9215_05331

15. (3R)-3-Hydroxybutanoyl-[acyl-carrier-protein] hydro-lyase (MNXR141_i), EC 2.3.1.85, 2.3.1.86, 4.2.1.58, 4.2.1.59, 4.2.1.60, 4.2.1.61
   H2O + trans-Dec-2-enoyl-[acp] <=> (3R)-3-Hydroxydecanoyl-[acyl-carrier protein]  (intracellular)
   Genes: P9215_15651

16. (3R)-3-Hydroxyoctanoyl-[acyl-carrier-protein]:NADP+ oxidoreductase (MNXR196_i), EC 1.1.1.100, 2.3.1.85, 2.3.1.86
   H(+) + 3-Oxooctanoyl-[acp] + NADPH <=> (3R)-3-Hydroxyoctanoyl-[acyl-carrier protein] + NADP(+)  (intracellular)
   Genes: P9215_04181 or P9215_05331

17. (3R)-3-Hydroxybutanoyl-[acyl-carrier-protein] hydro-lyase (MNXR152_i), EC 2.3.1.85, 2.3.1.86, 4.2.1.58, 4.2.1.59, 4.2.1.61
   H2O + trans-Oct-2-enoyl-[acp] <=> (3R)-3-Hydroxyoctanoyl-[acyl-carrier protein]  (intracellular)
   Genes: P9215_15651

18. (3R)-3-Hydroxyhexanoyl-[acyl-carrier-protein]:NADP+ oxidoreductase (MNXR195_i), EC 1.1.1.100, 2.3.1.85, 2.3.1.86
   H(+) + 3-Oxohexanoyl-[acp] + NADPH <=> (R)-3-Hydroxyhexanoyl-[acp] + NADP(+)  (intracellular)
   Genes: P9215_04181 or P9215_05331

19. (3R)-3-Hydroxybutanoyl-[acyl-carrier-protein] hydro-lyase (MNXR151_i), EC 2.3.1.85, 2.3.1.86, 4.2.1.58, 4.2.1.59
   H2O + trans-Hex-2-enoyl-[acp] <=> (R)-3-Hydroxyhexanoyl-[acp]  (intracellular)
   Genes: P9215_15651

20. (3R)-3-Hydroxybutanoyl-[acyl-carrier protein]:NADP+ oxidoreductase (MNXR15709_i), EC 1.1.1.100, 2.3.1.85, 2.3.1.86
   H(+) + acetoacetyl-[acyl-carrier protein] + NADPH <=> NADP(+) + (3R)-3-Hydroxybutanoyl-[acyl-carrier protein]  (intracellular)
   Genes: P9215_04181 or P9215_05331

21. (3R)-3-Hydroxybutanoyl-[acyl-carrier-protein] hydro-lyase (MNXR7646_i), EC 4.2.1.58, 4.2.1.59
   H2O + But-2-enoyl-[acyl-carrier protein] <=> (3R)-3-Hydroxybutanoyl-[acyl-carrier protein]  (intracellular)
   Genes: P9215_15651

22. Tetradecanoyl-[acyl-carrier protein]:malonyl-CoA C-acyltransferase(decarboxylating, oxoacyl- and enoyl-reducing and thioester-hydrolysing) (MNXR1832_i), EC 1.3.1.10, 2.3.1.85
   H(+) + trans-Tetradec-2-enoyl-[acp] + NADPH <=> NADP(+) + myristoyl-[acyl-carrier protein]  (intracellular)
   Genes: P9215_03071

23. Tetradecanoyl-[acyl-carrier protein]:malonyl-[acyl-carrier-protein] C-acyltransferase (decarboxylating) (MNXR36129_i), EC 2.3.1.179, 2.3.1.180, 2.3.1.41, 2.3.1.85, 2.3.1.86
   CO(2) + 3-oxopalmitoyl-[acyl-carrier protein] + holo-[acyl-carrier protein] <=> carboxyacetyl-[acyl-carrier protein] + myristoyl-[acyl-carrier protein]  (intracellular)
   Genes: P9215_18831

24. Acyl-[acyl-carrier-protein]:malonyl-[acyl-carrier-protein] C-acyltransferase (decarboxylating) (MNXR36022_i), EC 2.3.1.179, 2.3.1.180, 2.3.1.41, 2.3.1.85, 2.3.1.86
   acetyl-[acyl-carrier protein] + carboxyacetyl-[acyl-carrier protein] <=> acetoacetyl-[acyl-carrier protein] + CO(2) + holo-[acyl-carrier protein]  (intracellular)
   Genes: P9215_01531 or P9215_18831

25. acetyl-CoA:[acyl-carrier-protein] S-acetyltransferase (MNXR35617_i), EC 2.3.1.179, 2.3.1.180, 2.3.1.38, 2.3.1.41, 2.3.1.85, 2.3.1.86
   CoA + acetyl-[acyl-carrier protein] <=> acetyl-CoA(4-) + holo-[acyl-carrier protein]  (intracellular)
   Genes: P9215_01531

26. dodecanoyl-[acyl-carrier-protein]:malonyl-[acyl-carrier-protein] C-acyltransferase (decarboxylating) (MNXR54913_i), EC 2.3.1.179, 2.3.1.180, 2.3.1.41, 2.3.1.85, 2.3.1.86
   CO(2) + 3-Oxotetradecanoyl-[acp] + holo-[acyl-carrier protein] <=> carboxyacetyl-[acyl-carrier protein] + a dodecanoyl-[acp]  (intracellular)
   Genes: P9215_18831

27. Dodecanoyl-[acyl-carrier protein]:malonyl-CoA C-acyltransferase(decarboxylating, oxoacyl- and enoyl-reducing) (MNXR55308_i), EC 1.3.1.9, 2.3.1.86
   H(+) + NADH(2-) + trans-Dodec-2-enoyl-[acp] <=> a dodecanoyl-[acp] + NAD(+)  (intracellular)
   Genes: P9215_03071

28. Dodecanoyl-[acyl-carrier protein]: malonyl-CoA C-acyltransferase(decarboxylating, oxoacyl- and enoyl-reducing and thioester-hydrolysing) (MNXR55309_i), EC 1.3.1.10, 2.3.1.85
   H(+) + trans-Dodec-2-enoyl-[acp] + NADPH <=> NADP(+) + a dodecanoyl-[acp]  (intracellular)
   Genes: P9215_03071

29. Decanoyl-[acyl-carrier protein]:malonyl-CoA C-acyltransferase(decarboxylating, oxoacyl- and enoyl-reducing and thioester-hydrolysing) (MNXR1826_i), EC 1.3.1.10, 2.3.1.85
   H(+) + trans-Dec-2-enoyl-[acp] + NADPH <=> decanoyl-[acyl-carrier protein] + NADP(+)  (intracellular)
   Genes: P9215_03071

30. Decanoyl-[acyl-carrier protein]:malonyl-[acyl-carrier-protein] C-acyltransferase (decarboxylating) (MNXR36128_i), EC 2.3.1.179, 2.3.1.180, 2.3.1.41, 2.3.1.85, 2.3.1.86
   CO(2) + 3-Oxododecanoyl-[acp] + holo-[acyl-carrier protein] <=> decanoyl-[acyl-carrier protein] + carboxyacetyl-[acyl-carrier protein]  (intracellular)
   Genes: P9215_18831

31. Decanoyl-[acyl-carrier protein]:malonyl-CoA C-acyltransferase(decarboxylating, oxoacyl- and enoyl-reducing) (MNXR1825_i), EC 1.3.1.9, 2.3.1.86
   H(+) + NADH(2-) + trans-Dec-2-enoyl-[acp] <=> decanoyl-[acyl-carrier protein] + NAD(+)  (intracellular)
   Genes: P9215_03071

32. Tetradecanoyl-[acyl-carrier protein]:malonyl-CoA C-acyltransferase(decarboxylating, oxoacyl- and enoyl-reducing) (MNXR1831_i), EC 1.3.1.9, 2.3.1.86
   H(+) + NADH(2-) + trans-Tetradec-2-enoyl-[acp] <=> myristoyl-[acyl-carrier protein] + NAD(+)  (intracellular)
   Genes: P9215_03071

33. Octanoyl-[acyl-carrier protein]:malonyl-CoA C-acyltransferase(decarboxylating, oxoacyl- and enoyl-reducing) (MNXR1847_i), EC 1.3.1.9, 2.3.1.86
   H(+) + NADH(2-) + trans-Oct-2-enoyl-[acp] <=> NAD(+) + octanoyl-[acyl-carrier protein]  (intracellular)
   Genes: P9215_03071

34. Hexanoyl-[acyl-carrier protein]:malonyl-CoA C-acyltransferase(decarboxylating, oxoacyl- and enoyl-reducing) (MNXR1845_i), EC 1.3.1.9, 2.3.1.86
   H(+) + NADH(2-) + trans-Hex-2-enoyl-[acp] <=> Hexanoyl-[acp] + NAD(+)  (intracellular)
   Genes: P9215_03071

35. hexanoyl-[acyl-carrier protein]:malonyl-[acyl-carrier-protein] C-acyltransferase (decarboxylating) (MNXR36126_i), EC 2.3.1.179, 2.3.1.180, 2.3.1.41, 2.3.1.85, 2.3.1.86
   CO(2) + 3-Oxooctanoyl-[acp] + holo-[acyl-carrier protein] <=> carboxyacetyl-[acyl-carrier protein] + Hexanoyl-[acp]  (intracellular)
   Genes: P9215_18831

36. Hexanoyl-[acyl-carrier protein]:oxoacyl- and enoyl-reducing and thioester-hydrolysing) (MNXR1846_i), EC 1.3.1.10, 2.3.1.85
   H(+) + trans-Hex-2-enoyl-[acp] + NADPH <=> Hexanoyl-[acp] + NADP(+)  (intracellular)
   Genes: P9215_03071

37. Octanoyl-[acyl-carrier protein]:malonyl-CoA C-acyltransferase(decarboxylating, oxoacyl- and enoyl-reducing and thioester-hydrolysing) (MNXR1848_i), EC 1.3.1.10, 2.3.1.85
   H(+) + trans-Oct-2-enoyl-[acp] + NADPH <=> NADP(+) + octanoyl-[acyl-carrier protein]  (intracellular)
   Genes: P9215_03071

38. Butyryl-[acyl-carrier protein]:malonyl-CoA C-acyltransferase(decarboxylating, oxoacyl- and enoyl-reducing and thioester-hydrolysing) (MNXR1844_i), EC 1.3.1.10
   H(+) + But-2-enoyl-[acyl-carrier protein] + NADPH <=> Butyryl-[acp] + NADP(+)  (intracellular)
   Genes: P9215_03071

39. butyryl-[acyl-carrier protein]:malonyl-[acyl-carrier-protein] C-acyltransferase (decarboxylating) (MNXR36125_i), EC 2.3.1.179, 2.3.1.180, 2.3.1.41, 2.3.1.85, 2.3.1.86
   CO(2) + 3-Oxohexanoyl-[acp] + holo-[acyl-carrier protein] <=> carboxyacetyl-[acyl-carrier protein] + Butyryl-[acp]  (intracellular)
   Genes: P9215_18831

40. Butyryl-[acyl-carrier protein]:malonyl-CoA C-acyltransferase(decarboxylating, oxoacyl- and enoyl-reducing) (MNXR1843_i), EC 1.3.1.9, 2.3.1.86
   H(+) + NADH(2-) + But-2-enoyl-[acyl-carrier protein] <=> Butyryl-[acp] + NAD(+)  (intracellular)
   Genes: P9215_03071

41. Octanoyl-[acyl-carrier protein]:malonyl-[acyl-carrier-protein] C-acyltransferase (decarboxylating) (MNXR36127_i), EC 2.3.1.179, 2.3.1.180, 2.3.1.41, 2.3.1.85, 2.3.1.86
   CO(2) + 3-Oxodecanoyl-[acp] + holo-[acyl-carrier protein] <=> carboxyacetyl-[acyl-carrier protein] + octanoyl-[acyl-carrier protein]  (intracellular)
   Genes: P9215_18831

42. Malonyl-CoA:[acyl-carrier-protein] S-malonyltransferase (MNXR35619_i), EC 2.3.1.0, 2.3.1.39, 2.3.1.85, 2.3.1.86
   CoA + carboxyacetyl-[acyl-carrier protein] <=> malonyl-CoA(5-) + holo-[acyl-carrier protein]  (intracellular)
   Genes: P9215_01541

43. Acetyl-CoA:carbon-dioxide ligase (ADP-forming) (MNXR358_i), EC 6.4.1.2
   H(+) + malonyl-CoA(5-) + ADP + phosphate <=> acetyl-CoA(4-) + ATP + bicarbonate  (intracellular)
   Genes: P9215_00261 or P9215_00721 or P9215_06151 or P9215_08791

44. Palmitate:CoA ligase (AMP-forming) (MNXR2003_i), EC 6.2.1.12, 6.2.1.3
   diphosphate(3-) + AMP + palmitoyl-CoA <=> palmitate + CoA + ATP  (intracellular)
   Genes: P9215_04791

Genes: P9215_03071, P9215_15651, P9215_18831, P9215_04181, P9215_05331, P9215_01531, P9215_01541, P9215_00261, P9215_00721, P9215_06151, P9215_08791, P9215_19451, P9215_04791